AGORA2 Bacillus atrophaeus 1013 2: Miscellaneous
Organism: Bacillus atrophaeus 1013 2
18 reactions and 42 genes.

1. alpha-amino acid:NADP+ oxidoreductase (deaminating) (AAMNAOR)
   alpha-Amino acid + H2O + NADP+ ⇌ 2-Oxocarboxylate + NADPH + Ammonium  (cytosol)
   Genes: WP_003325501.1 or BATR132_RS01185

2. L-amino-aicd:NAD+ oxidoreductase (deaminating) (LAAOR)
   H2O + L-2-Amino acid + NAD+ ⇌ 2-Oxocarboxylate + NADH + Ammonium  (cytosol)
   Genes: BATR132_RS01185 or WP_003325501.1

3. D-Amino acid:pyruvate aminotransferase (PYRAT)
   D-Amino acid + H+ + Pyruvate ⇌ 2-Oxocarboxylate + D-alanine  (cytosol)
   Genes: WP_003327785.1

4. ADP:alpha-D-aldose-1-phosphate adenylyltransferase (AAPAT)
   ADP + beta-L-Aldose 1-phosphate ⇌ ADP-aldose + phosphate  (cytosol)
   Genes: WP_003327643.1 or WP_003329011.1

5. Amide hydrolase (AMDH)
   Amide + H2O ⇌ R total + Ammonium  (cytosol)
   Genes: (WP_003329038.1 or BATR132_RS08025 or WP_003325747.1 or BATR132_RS12290) or BATR132_RS07360 or (WP_003327891.1 or BATR132_RS08640)

6. cyclic 2,3-diphosphoglycerate synthase (CSDPGS)
   2,3-bisphosphonato-D-glycerate(5-) + ATP + H+ ⇌ ADP + Cyclic 2,3-bisphospho-D-glycerate + phosphate  (cytosol)
   Genes: ispF [WP_003328312.1] or BATR132_RS17155

7. D-Glyceraldehyde 3-phosphate phosphatase (GLYALDPP)
   L-arginine + Glyceraldehyde 3-phosphate ⇌ H+ + L-N2-(2-Carboxyethyl)arginine + phosphate  (cytosol)
   Genes: BATR132_RS06040 or BATR132_RS05870 or murA [WP_003326563.1] or AAHT65_RS04425 [WP_003326527.1]

8. Carboxylic Acid Dissociation (H2CO3D), EC 4.2.1.1
   CO2 + H2O ⇌ H+ + Bicarbonate  (cytosol)
   Genes: BATR132_RS14750 or WP_003326806.1 or BATR132_RS15885 or WP_003324937.1

9. Peptidylproline Cis-Trans-Isomerase (HMR_9492), EC 5.2.1.8
   Peptidylproline-(Omega=0) ⇌ Peptidylproline-(Omega=180)  (cytosol)
   Genes: WP_034718191.1

10. Peptide-L-Aspartate, 2-Oxoglutarate:Oxygen Oxidoreductase (3-Hydroxylating) (HMR_9532), EC 1.14.11.16
   Peptide-L-Aspartate + 2-Oxoglutarate + O2 → Peptide-3-Hydroxy-L-Aspartate + CO2 + Succinate  (cytosol)
   Genes: WP_004430374.1

11. alcohol:NAD+ oxidoreductase (OHNADOR)
   2-Hydroxymethylnaphthalene + NAD+ ⇌ 2-Naphthaldehyde + H+ + NADH  (cytosol)
   Genes: BATR132_RS19930 or WP_003327219.1 or WP_003326009.1 or WP_003327856.1 or WP_003327930.1

12. alcohol:NAD+ oxidoreductase (OHOR)
   1-Hydroxymethylnaphthalene + NAD+ ⇌ 1-Naphthaldehyde + H+ + NADH  (cytosol)
   Genes: WP_003326009.1 or WP_003327930.1 or WP_003327856.1 or BATR132_RS19930 or WP_003327219.1

13. primary_alcohol:NAD+ oxidoreductase (POHNADOR)
   Primary alcohol + NAD+ ⇌ Aldehyde + H+ + NADH  (cytosol)
   Genes: WP_003327930.1 or WP_003327856.1 or WP_003326009.1 or WP_003327219.1 or BATR132_RS19930

14. [Acetyl-CoA carboxylase] phosphate phosphohydrolase (PPH)
   [Acetyl-CoA carboxylase] phosphate + H2O ⇌ [Acetyl-CoA carboxylase] + H+ + phosphate  (cytosol)
   Genes: WP_003326545.1 or WP_004430470.1

15. Peroxidase (Multiple Substrates) (PRDX), EC 1.11.1.21, 1.11.1.6, 1.11.1.7
   Hydrogen peroxide + methanol → formaldehyde + 2 H2O  (cytosol)
   Genes: (BATR132_RS04840 or WP_003326343.1 or WP_013390447.1 or BATR132_RS05140 or BATR132_RS07580 or AAHT65_RS19515 [WP_003325485.1]) or WP_003325989.1

16. Secondary_alcohol:NAD+ oxidoreductase (SOHOR)
   Secondary alcohol + NAD+ ⇌ H+ + Ketone + NADH  (cytosol)
   Genes: WP_003327219.1 or BATR132_RS19930 or WP_003327930.1 or WP_003327856.1 or WP_003326009.1

17. CTP:D-Tagatose 6-Phosphate 1-Phosphotransferase (r0610)
   D-tagatofuranose 6-phosphate(2-) + CTP ⇌ D-tagatofuranose 1,6-bisphosphate(4-) + CDP + H+  (cytosol)
   Genes: BATR132_RS01805 or BATR132_RS06475 or BATR132_RS06480 or WP_003328098.1

18. ITP:D-Tagatose 6-Phosphate 1-Phosphotransferase (r0611)
   D-tagatofuranose 6-phosphate(2-) + ITP(3-) ⇌ D-tagatofuranose 1,6-bisphosphate(4-) + H+ + IDP(3-)  (cytosol)
   Genes: BATR132_RS01805 or BATR132_RS06480 or WP_003328098.1 or BATR132_RS06475

Genes: WP_003325501.1, BATR132_RS01185, WP_003327643.1, WP_003329011.1, WP_003329038.1, BATR132_RS08025, WP_003325747.1, BATR132_RS12290, BATR132_RS07360, WP_003327891.1, BATR132_RS08640, ispF, BATR132_RS17155, BATR132_RS06040, BATR132_RS05870, murA, AAHT65_RS04425, BATR132_RS14750, WP_003326806.1, BATR132_RS15885, WP_003324937.1, WP_034718191.1, WP_004430374.1, BATR132_RS19930, WP_003327219.1, WP_003326009.1, WP_003327856.1, WP_003327930.1, WP_003326545.1, WP_004430470.1, BATR132_RS04840, WP_003326343.1, WP_013390447.1, BATR132_RS05140, BATR132_RS07580, AAHT65_RS19515, WP_003325989.1, WP_003327785.1, BATR132_RS01805, BATR132_RS06475, BATR132_RS06480, WP_003328098.1